One subsystem of BiGGr 562_58144, a genome-scale metabolic model of Escherichia coli (genome 562.58144): 233 reactions and 215 genes.
The model file names no subsystems; reactions are grouped by the subsystem or pathway that their identifiers have in BiGG, VMH, KEGG or MetaCyc, so a group may be only a fragment of its pathway.

reaction | equation | compartment | EC | gene rule | PMID
phosphopentomutase | alpha-D-ribose 1-phosphate(2-) <-> D-ribofuranose 5-phosphate(2-) | cytosol | 5.4.2, 5.4.2.2, 5.4.2.7 | MBHGLPMA_03852 | -
ribose 5-phosphate phosphatase | H2O + D-ribofuranose 5-phosphate(2-) -> phosphate + D-ribofuranose | cytosol | - | MBHGLPMA_01436 or MBHGLPMA_03415 or MBHGLPMA_01289 or MBHGLPMA_03050 or MBHGLPMA_00006 | -
ribokinase | ATP(4-) + D-ribofuranose -> ADP(3-) + hydron + D-ribofuranose 5-phosphate(2-) | cytosol | 2.7.1.15 | MBHGLPMA_04503 | -
Propionate kinase | ADP(3-) + propanoyl phosphate(2-) <-> ATP(4-) + propionate | cytosol | 2.7.2.15 | MBHGLPMA_00614 | -
xylulokinase | ATP(4-) + D-xylulose -> ADP(3-) + hydron + D-xylulose 5-phosphate(2-) | cytosol | 2.7.1.17 | MBHGLPMA_03771 or MBHGLPMA_00149 | -
galactokinase | ATP(4-) + alpha-D-galactose <-> ADP(3-) + alpha-D-galactose 1-phosphate(2-) + hydron | cytosol | 2.7.1.6 | MBHGLPMA_01370 | -
UDPglucose--hexose-1-phosphate uridylyltransferase | alpha-D-galactose 1-phosphate(2-) + UDP-alpha-D-glucose(2-) <-> D-glucopyranose 1-phosphate(2-) + UDP-alpha-D-galactose(2-) | cytosol | 2.7.7.12 | MBHGLPMA_01371 | -
phosphoglucomutase | D-glucopyranose 1-phosphate(2-) <-> D-glucopyranose 6-phosphate(2-) | cytosol | 5.4.2.2, 5.4.2.5, 5.4.2.8 | MBHGLPMA_03415 or MBHGLPMA_01303 | -
alpha,alpha-trehalose-phosphate synthase (UDP-forming) | D-glucopyranose 6-phosphate(2-) + UDP-alpha-D-glucose(2-) -> hydron + alpha,alpha-trehalose 6-phosphate(2-) + UDP(3-) | cytosol | 2.4.1.15 | MBHGLPMA_02609 | -
Cinnamate dioxygenase | trans-cinnamate + hydron + NADH(2-) + dioxygen -> (E)-3-[(5S,6R)-5,6-dihydroxycyclohexa-1,3-dienyl]acrylate + NAD(1-) | cytosol | 1.14.12.19 | MBHGLPMA_03300 and MBHGLPMA_03296 and MBHGLPMA_03298 and MBHGLPMA_03297 | -
2,3-dihydroxycinnamate dehydrogenase | (E)-3-[(5S,6R)-5,6-dihydroxycyclohexa-1,3-dienyl]acrylate + NAD(1-) -> trans-caffeate + hydron + NADH(2-) | cytosol | 1.3.1.87 | MBHGLPMA_03299 | -
2,3-dihydroxycinnamate 1,2-dioxygenase | trans-caffeate + dioxygen -> hydron + 2-hydroxy-6-oxonona-2,4,7-trienedioate | cytosol | 1.13.11.16 | MBHGLPMA_00994 | -
lacaldehyde reductase (S-propane-1,2-diol forming) | hydron + (S)-lactaldehyde + NADH(2-) <-> (S)-propane-1,2-diol + NAD(1-) | cytosol | 1.1.1.77 | MBHGLPMA_03526 | -
aldehyde dehydrogenase (butanal, NAD) | butanal + H2O + NAD(1-) -> butyrate + 2 hydron + NADH(2-) | cytosol | - | - | -
Acetyl-CoA:butyrate-CoA transferase | acetyl-CoA(4-) + butyrate -> acetate + butyryl-CoA(4-) | cytosol | 2.8.3.8 | MBHGLPMA_02985 and MBHGLPMA_02984 | -
alcohol dehydrogenase (glycerol) | D-glyceraldehyde + hydron + NADH(2-) <-> glycerol + NAD(1-) | cytosol | 1.1.1.21, 1.1.1.72 | MBHGLPMA_02163 or MBHGLPMA_01895 | -
glycerol kinase | ATP(4-) + glycerol -> ADP(3-) + sn-glycerol 3-phosphate(2-) + hydron | cytosol | 2.7.1.30 | MBHGLPMA_04323 | -
glycerol-3-phosphatase | sn-glycerol 3-phosphate(2-) + H2O -> glycerol + phosphate | cytosol | 3.1.3.2, 3.1.3.21 | MBHGLPMA_01436 or MBHGLPMA_01289 | -
Glycerol dehydrogenase | glycerol + NAD(1-) -> dihydroxyacetone + hydron + NADH(2-) | cytosol | 1.1.1.6 | MBHGLPMA_04297 | -
Dihydroxyacetone phosphotransferase | dihydroxyacetone + phosphonatoenolpyruvate -> glycerone phosphate(2-) + pyruvate | cytosol | 2.7.1.121 | MBHGLPMA_01851 and MBHGLPMA_01849 and MBHGLPMA_03159 and MBHGLPMA_03158 and MBHGLPMA_01850 | -
Rhamnulose-1-phosphate aldolase | L-rhamnulose 1-phosphate(2-) <-> glycerone phosphate(2-) + (S)-lactaldehyde | cytosol | 4.1.2.19 | MBHGLPMA_04346 | -
Tagatose-bisphosphate aldolase | D-tagatofuranose 1,6-bisphosphate(4-) <-> glycerone phosphate(2-) + glyceraldehyde 3-phosphate(2-) | cytosol | 4.1.2.40 | (MBHGLPMA_00600 and MBHGLPMA_00593) or (MBHGLPMA_02859 and MBHGLPMA_02860) | -
glycerol-3-phosphate dehydrogenase (NADP) | sn-glycerol 3-phosphate(2-) + NADP(3-) <-> glycerone phosphate(2-) + hydron + NADPH(4-) | cytosol | 1.1.1.94 | MBHGLPMA_00097 | -
L-fuculose 1-phosphate aldolase | L-fuculose 1-phosphate(2-) <-> glycerone phosphate(2-) + (S)-lactaldehyde | cytosol | 4.1.2.17 | MBHGLPMA_03468 or MBHGLPMA_03527 | -
alkaline phosphatase | glycerone phosphate(2-) + H2O -> dihydroxyacetone + phosphate | cytosol | 3.1.3, 3.1.3.1, 3.1.3.2 | MBHGLPMA_03415 | -
lactaldehyde dehydrogenase | H2O + (S)-lactaldehyde + NAD(1-) -> 2 hydron + (S)-lactate + NADH(2-) | cytosol | 1.2.1.22 | MBHGLPMA_02095 | -
sorbitol-6-phosphate dehydrogenase | NAD(1-) + D-glucitol 6-phosphate(2-) <-> beta-D-fructofuranose 6-phosphate(2-) + hydron + NADH(2-) | cytosol | 1.1.1.140 | MBHGLPMA_03431 | -
mannose-6-phosphate isomerase | alpha-D-mannose 6-phosphate(2-) <-> beta-D-fructofuranose 6-phosphate(2-) | cytosol | 5.3.1.8 | MBHGLPMA_02330 | -
mannitol-1-phosphate 5-dehydrogenase | D-mannitol 1-phosphate(2-) + NAD(1-) <-> beta-D-fructofuranose 6-phosphate(2-) + hydron + NADH(2-) | cytosol | 1.1.1.17 | MBHGLPMA_00108 | -
D-fructose 6-phosphate phosphatase | beta-D-fructofuranose 6-phosphate(2-) + H2O -> beta-D-fructofuranose + phosphate | cytosol | - | MBHGLPMA_01436 or MBHGLPMA_00006 or MBHGLPMA_03415 or MBHGLPMA_03050 or MBHGLPMA_04426 | -
xylose isomerase | D-glucopyranose <-> beta-D-fructofuranose | cytosol | 5.3.1.5 | MBHGLPMA_00148 | -
hexokinase (D-fructose:ATP) | ATP(4-) + beta-D-fructofuranose -> ADP(3-) + beta-D-fructofuranose 6-phosphate(2-) + hydron | cytosol | 2.7.1.1, 2.7.1.4 | MBHGLPMA_01035 | -
Allulose 6-phosphate epimerase | D-psicose 6-phosphate(2-) <-> beta-D-fructofuranose 6-phosphate(2-) | cytosol | 5.1.3, 5.1.3.- | GAP | -
Galactitol-1-phosphate dehydrogenase | galactitol 1-phosphate(2-) + NAD(1-) <-> hydron + NADH(2-) + D-tagatopyranose 1-phosphate(2-) | cytosol | 1.1.1.251, 1.1.1. | MBHGLPMA_02855 | -
Mannonate oxidoreductase | D-mannonate + NAD(1-) <-> D-fructofuranuronate + hydron + NADH(2-) | cytosol | 1.1.1.57 | MBHGLPMA_02236 | -
glucuronate isomerase (D-glucuronate) | D-glucopyranuronate <-> D-fructofuranuronate | cytosol | 5.3.1.12 | MBHGLPMA_00641 | -
tagaturonate reductase | D-altronate + NAD(1-) <-> hydron + NADH(2-) + D-tagaturonate | cytosol | 1.1.1.58 | MBHGLPMA_02207 | -
2-dehydro-L-gulonate reductase (NADH) | 2-dehydro-L-idonate + hydron + NADH(2-) -> L-idonate + NAD(1-) | cytosol | - | MBHGLPMA_00160 | -
L-idonate 5-dehydrogenase | 5-dehydro-D-gluconate + hydron + NADH(2-) <-> L-idonate + NAD(1-) | cytosol | 1.1.1.264, 1.1.1.366 | GAP | -
2,3-dihydroxyphenylpropionate dehydrogenase | 3-(cis-5,6-dihydroxycyclohexa-1,3-dienyl)propanoate + NAD(1-) -> 3-(2,3-dihydroxyphenyl)propanoate + hydron + NADH(2-) | cytosol | 1.3.1.87 | MBHGLPMA_03299 | -
2,3-dihydroxypheylpropionate 1,2-dioxygenase | 3-(2,3-dihydroxyphenyl)propanoate + dioxygen -> hydron + 2-hydroxy-6-oxonona-2,4-dienedioate | cytosol | 1.13.11.16 | MBHGLPMA_00994 | -
2,5-diketo-D-gluconate reductase (NADPH) | 2,5-didehydro-D-gluconate + hydron + NADPH(4-) -> 5-dehydro-D-gluconate + NADP(3-) | cytosol | 1.1.1, 1.1.1.215 | MBHGLPMA_00160 | -
5-keto-D-gluconate 5-reductase | D-gluconate + NAD(1-) <-> 5-dehydro-D-gluconate + hydron + NADH(2-) | cytosol | - | MBHGLPMA_00899 | -
L-indonate 5-dehydrogenase (NADP) | 5-dehydro-D-gluconate + hydron + NADPH(4-) -> L-idonate + NADP(3-) | cytosol | 1.1.1.264 | GAP | -
aldehyde dehydrogenase (acetaldehyde, NADP) | acetaldehyde + H2O + NADP(3-) -> acetate + 2 hydron + NADPH(4-) | cytosol | 1.2.1.-, 1.2.1.4, 1.2.1.5 | MBHGLPMA_00121 or MBHGLPMA_00717 or MBHGLPMA_00723 or MBHGLPMA_01135 or MBHGLPMA_03974 | -
2-dehydro-L-gulonate reductase (NADPH) | 2-dehydro-L-idonate + hydron + NADPH(4-) -> L-idonate + NADP(3-) | cytosol | - | MBHGLPMA_00160 | -
gamma-glutamyl-gamma aminobutyric acid dehydrogenase | gamma-glutamyl-gamma-aminobutyraldehyde + H2O + NADP(3-) <-> 4-(L-gamma-glutamylamino)butanoate + 2 hydron + NADPH(4-) | cytosol | 1.2.1.- | MBHGLPMA_02021 | -
gamma-glutamyl-gamma-aminobutyric acid hydrolase | 4-(L-gamma-glutamylamino)butanoate + H2O -> gamma-aminobutyric acid + L-glutamate(1-) | cytosol | 3.5.1.94 | MBHGLPMA_02019 | -
gamma glutamyl putrescine synthase | ATP(4-) + L-glutamate(1-) + 1,4-butanediammonium -> ADP(3-) + gamma-L-glutamylputrescinium(1+) + hydron + phosphate | cytosol | 6.3.1.11 | MBHGLPMA_02018 | -
gamma glutamyl putrescine oxidase | gamma-L-glutamylputrescinium(1+) + H2O + dioxygen -> gamma-glutamyl-gamma-aminobutyraldehyde + hydrogen peroxide + ammonium | cytosol | - | MBHGLPMA_02022 | -
Hydroxypyruvate reductase (NADPH) | hydron + 3-hydroxypyruvate + NADPH(4-) -> D-glycerate + NADP(3-) | cytosol | 1.1.1, 1.1.1.79, 1.1.1.81 | MBHGLPMA_01709 or MBHGLPMA_00160 | -
tartronate semialdehyde reductase | 2-hydroxy-3-oxopropanoate + hydron + NADH(2-) <-> D-glycerate + NAD(1-) | cytosol | 1.1.1, 1.1.1.60 | MBHGLPMA_01145 or MBHGLPMA_00607 | -
ureidoglycolate dehydrogenase | NAD(1-) + (-)-ureidoglycolate -> hydron + NADH(2-) + oxalurate | cytosol | 1.1.1.154, 1.1.1.350 | MBHGLPMA_01152 | -
3-keto-L-gulonate 6-phosphate decarboxylase | 3-dehydro-L-gulonate 6-phosphate + hydron -> CO2 + L-xylulose 5-phosphate(2-) | cytosol | 4.1.1.85 | MBHGLPMA_04035 or MBHGLPMA_00129 or MBHGLPMA_04036 | -
L-xylulose 5-phosphate 3-epimerase | L-xylulose 5-phosphate(2-) -> L-ribulose 5-phosphate(2-) | cytosol | 5.-.-.-, 5.1.3.22 | MBHGLPMA_04034 or MBHGLPMA_00128 | -
L-ribulose-phosphate 4-epimerase | L-ribulose 5-phosphate(2-) <-> D-xylulose 5-phosphate(2-) | cytosol | 5.1.3.4 | MBHGLPMA_03773 or MBHGLPMA_04033 or MBHGLPMA_00127 | -
2,3 dioxo-L-gulonate reductase | 2,3-diketogulonate + hydron + NADH(2-) -> 3-dehydro-L-gulonate + NAD(1-) | cytosol | 1.1.1.130 | MBHGLPMA_00138 | -
3-keto-L-gulonate kinase | 3-dehydro-L-gulonate + ATP(4-) -> 3-dehydro-L-gulonate 6-phosphate + ADP(3-) + hydron | cytosol | 2.7.1.53 | MBHGLPMA_00130 | -
2,5-diketo-D-gluconate reductase | 2,5-didehydro-D-gluconate + hydron + NADPH(4-) -> 2-dehydro-L-idonate + NADP(3-) | cytosol | - | MBHGLPMA_00716 or MBHGLPMA_03629 | -
2-Dehydro-L-gulonate reductase to gluconate (NADH) | 2-dehydro-L-idonate + hydron + NADH(2-) -> D-gluconate + NAD(1-) | cytosol | - | MBHGLPMA_00160 | -
gluconokinase | ATP(4-) + D-gluconate -> 6-phosphonatooxy-D-gluconate + ADP(3-) + hydron | cytosol | 2.7.1.12 | MBHGLPMA_00312 | -
Phosphogluconate phosphatase | 6-phosphonatooxy-D-gluconate + H2O -> D-gluconate + phosphate | cytosol | - | MBHGLPMA_04561 or MBHGLPMA_03415 | -
3-(3-hydroxy-phenyl)propionate hydroxylase | 3-(3-hydroxyphenyl)propanoate + hydron + NADH(2-) + dioxygen -> 3-(2,3-dihydroxyphenyl)propanoate + H2O + NAD(1-) | cytosol | 1.14.13.127 | MBHGLPMA_00993 | -
malate decarboxylating oxidoreductase (decarboxylating) | (R)-malate(2-) + NAD(1-) -> CO2 + NADH(2-) + pyruvate | cytosol | 1.1.1.83 | MBHGLPMA_02512 | -
Hydroxypyruvate reductase (NADH) | hydron + 3-hydroxypyruvate + NADH(2-) -> D-glycerate + NAD(1-) | cytosol | 1.1.1.26, 1.1.1.29, 1.1.1.81 | MBHGLPMA_01709 or MBHGLPMA_00160 | -
L-galactonate oxidoreductase | L-galactonate + NAD(1-) -> hydron + NADH(2-) + D-tagaturonate | cytosol | 1.1.1. | MBHGLPMA_03879 | -
Phenylpropanoate Dioxygenase | hydron + NADH(2-) + dioxygen + 3-phenylpropionate -> 3-(cis-5,6-dihydroxycyclohexa-1,3-dienyl)propanoate + NAD(1-) | cytosol | 1.14.12.19 | MBHGLPMA_03300 and MBHGLPMA_03296 and MBHGLPMA_03298 and MBHGLPMA_03297 | -
aldehyde dehydrogenase (phenylacetaldehyde, NAD) | H2O + NAD(1-) + phenylacetaldehyde <-> 2 hydron + NADH(2-) + phenylacetate | cytosol | 1.2.1.39, 1.2.1.5 | MBHGLPMA_02070 | -
3-hydroxycinnamate hydroxylase | trans-3-coumarate + hydron + NADH(2-) + dioxygen -> trans-caffeate + H2O + NAD(1-) | cytosol | 1.14.13.127 | MBHGLPMA_00993 | -
7-?-hydroxysteroid dehydrogenase | Cholate c + NAD(1-) -> 3alpha,12alpha-dihydroxy-7-oxo-5beta-cholanate + hydron + NADH(2-) | cytosol | - | MBHGLPMA_02336 | -
Propane-1,2-diol:NADP+ 1-oxidoreductase | hydron + (R)-lactaldehyde + NADPH(4-) -> (R)-propane-1,2-diol + NADP(3-) | cytosol | 1.1.1 | MBHGLPMA_00971 | -
aldehyde dehydrogenase (propanal, NADP) | H2O + NADP(3-) + propanal -> 2 hydron + NADPH(4-) + propionate | cytosol | - | MBHGLPMA_00121 or MBHGLPMA_03974 or MBHGLPMA_00717 | -
Methylmalonyl-CoA decarboxylase | hydron + (S)-methylmalonyl-CoA(5-) -> CO2 + propionyl-CoA(4-) | cytosol | 4.1.1.41, 4.1.1.9 | MBHGLPMA_00827 | -
Propanoyl-CoA: succinate CoA-transferase | propionyl-CoA(4-) + succinate(2-) -> propionate + succinyl-CoA(5-) | cytosol | 2.8.3.1 | MBHGLPMA_00826 | -
acetate-CoA ligase (ADP-forming) | ATP(4-) + coenzyme A(4-) + propionate -> ADP(3-) + phosphate + propionyl-CoA(4-) | cytosol | 6.2.1.13 | MBHGLPMA_04165 or MBHGLPMA_00980 | -
Phosphate acetyltransferase | phosphate + propionyl-CoA(4-) -> coenzyme A(4-) + propanoyl phosphate(2-) | cytosol | 2.3.1.222, 2.3.1.8 | MBHGLPMA_03054 | -
phenylacetate-CoA ligase | ATP(4-) + coenzyme A(4-) + phenylacetate -> adenosine 5'-monophosphate(2-) + phenylacetyl-CoA(4-) + diphosphate(3-) | cytosol | 6.2.1.30 | MBHGLPMA_02083 | -
phenylacetyl-CoA thioesterase | H2O + phenylacetyl-CoA(4-) -> coenzyme A(4-) + hydron + phenylacetate | cytosol | - | MBHGLPMA_02081 | -
maltose O-acetyltransferase | acetyl-CoA(4-) + maltose <-> 1-O-acetylmaltose + coenzyme A(4-) | cytosol | 2.3.1.79 | MBHGLPMA_01101 | -
D-glucose O-acetyltransferase | acetyl-CoA(4-) + D-glucopyranose <-> 6-O-acetyl-beta-D-glucose + coenzyme A(4-) | cytosol | 2.3.1.79 | MBHGLPMA_01101 | -
2-Oxobutanoate formate lyase | 2-oxobutanoate + coenzyme A(4-) -> formate + propionyl-CoA(4-) | cytosol | 2.3.1, 2.3.1.54 | ((MBHGLPMA_01563 and MBHGLPMA_01564) and MBHGLPMA_03337) or (MBHGLPMA_01563 and MBHGLPMA_01564) or (MBHGLPMA_01563 and MBHGLPMA_00615) | -
Formyl-CoA Transferase | formyl-CoA(4-) + oxalate(2-) <-> formate + oxalyl-CoA(5-) | cytosol | 2.8.3.16 | MBHGLPMA_03118 | -
Oxalyl-CoA decarboxylase | hydron + oxalyl-CoA(5-) -> CO2 + formyl-CoA(4-) | cytosol | 4.1.1.8 | MBHGLPMA_03117 | -
2-methylcitrate synthase | H2O + oxaloacetate(2-) + propionyl-CoA(4-) -> 2-methylcitrate(3-) + coenzyme A(4-) + hydron | cytosol | 2.3.3.5 | MBHGLPMA_00978 | -
2-methylcitrate dehydratase | 2-methylcitrate(3-) -> (Z)-but-2-ene-1,2,3-tricarboxylate + H2O | cytosol | 4.2.1.79 | MBHGLPMA_00979 | -
2-methylisocitrate dehydratase | (Z)-but-2-ene-1,2,3-tricarboxylate + H2O <-> (2S,3R)-3-hydroxybutane-1,2,3-tricarboxylate | cytosol | 4.2.1.99 | MBHGLPMA_03718 | -
methylisocitrate lyase | (2S,3R)-3-hydroxybutane-1,2,3-tricarboxylate <-> pyruvate + succinate(2-) | cytosol | 4.1.3.30 | MBHGLPMA_00977 | -
2-dehydro-3-deoxy-6-phosphogalactonate aldolase | 6-phosphonato-2-dehydro-3-deoxy-D-galactate(3-) <-> glyceraldehyde 3-phosphate(2-) + pyruvate | cytosol | 4.1.2.21, 4.1.2.55 | MBHGLPMA_00010 | -
Glyceraldehyde-3-phosphate phosphatase | glyceraldehyde 3-phosphate(2-) + H2O -> D-glyceraldehyde + phosphate | cytosol | - | MBHGLPMA_02447 | -
2-keto-3-deoxy-L-rhamnonate aldolase | 2-dehydro-3-deoxy-L-rhamnonate <-> (S)-lactaldehyde + pyruvate | cytosol | - | MBHGLPMA_03008 | -
lacaldehyde reductase (S-propane-1,2-diol forming) | hydron + (S)-lactaldehyde + NADPH(4-) -> (S)-propane-1,2-diol + NADP(3-) | cytosol | - | MBHGLPMA_00971 | -
oxepin-CoA hydrolase/ 3-oxo-5,6-dehydrosuberyl-CoA semialdehyde dehydrogenase (NADP+) | 2-oxepin-2(3H)-ylideneacetyl-CoA(4-) + 2 H2O + NADP(3-) -> 3-oxo-5,6-dehydrosuberyl-CoA(5-) + 2 hydron + NADPH(4-) | cytosol | - | MBHGLPMA_02072 | -
3-oxo-5,6-dehydrosuberyl-CoA thiolase | 3-oxo-5,6-dehydrosuberyl-CoA(5-) + coenzyme A(4-) -> 2,3-didehydroadipoyl-CoA(5-) + acetyl-CoA(4-) | cytosol | 2.3.1.223 | MBHGLPMA_02082 and MBHGLPMA_02079 | -
2,3-dehydroadipyl-CoA hydratase | 2,3-didehydroadipoyl-CoA(5-) + H2O <-> (3S)-hydroxyadipyl-CoA(5-) | cytosol | 4.2.1.17 | MBHGLPMA_02078 | -
3-hydroxyadipyl-CoA dehydrogenase (NAD+) | (3S)-hydroxyadipyl-CoA(5-) + NAD(1-) <-> hydron + NADH(2-) + 3-oxoadipyl-CoA(5-) | cytosol | 1.1.1.157, 1.1.1.35 | MBHGLPMA_02080 | -
2,5-diketo-D-gluconate reductase (NADH) | 2,5-didehydro-D-gluconate + hydron + NADH(2-) -> 5-dehydro-D-gluconate + NAD(1-) | cytosol | - | MBHGLPMA_00160 | -
5-dehydro-D-gluconate reductase | 5-dehydro-D-gluconate + hydron + NADPH(4-) -> D-gluconate + NADP(3-) | cytosol | 1.1.1, 1.1.1.69 | GAP | -
1,3-propanediol dehydrogenase | 3-hydroxypropanal + hydron + NADPH(4-) <-> propane-1,3-diol + NADP(3-) | cytosol | - | MBHGLPMA_00717 | -
acrylyl-CoA reductase | NADP(3-) + propionyl-CoA(4-) <-> hydron + NADPH(4-) + acryloyl-CoA(4-) | cytosol | 1.3.1.-, 1.3.1.84 | MBHGLPMA_00484 | -
2-Dehydro-L-gulonate reductase to gluconate (NADPH) | 2-dehydro-L-idonate + hydron + NADPH(4-) -> D-gluconate + NADP(3-) | cytosol | - | MBHGLPMA_00160 | -
Dihydropteridine reductase | 6,7-Dihydropteridine + 3 hydron + NADPH(4-) -> 5,6,7,8-tetrahydropteridine + NADP(3-) | cytosol | - | MBHGLPMA_01194 | -
Dihydropteridine reductase (NADH) | 6,7-Dihydropteridine + 3 hydron + NADH(2-) -> 5,6,7,8-tetrahydropteridine + NAD(1-) | cytosol | - | MBHGLPMA_01194 | -
3-Hydroxypropanal Dehydrogenase | 3-hydroxypropanal + H2O + NAD(1-) -> 3-hydroxypropionate + 2 hydron + NADH(2-) | cytosol | - | MBHGLPMA_02021 | -
NADPH-dependent curcumin reductase | curcumin + hydron + NADPH(4-) -> dihydrocurcumin + NADP(3-) | cytosol | - | MBHGLPMA_02128 | -
NADPH-dependent dihydrocurcumin reductase | dihydrocurcumin + hydron + NADPH(4-) -> NADP(3-) + tetrahydrocurcumin | cytosol | - | MBHGLPMA_02128 | -
myo-Inositol:oxygen oxidoreductase | myo-inositol + dioxygen <-> D-glucopyranuronate + H2O + hydron | cytosol | 1.13.99.1 | MBHGLPMA_00264 | -
ring 1,2-phenylacetyl-CoA epoxidase (NADPH) | hydron + NADPH(4-) + dioxygen + phenylacetyl-CoA(4-) -> H2O + NADP(3-) + 2-(1,2-epoxy-1,2-dihydrophenyl)acetyl-CoA(4-) | cytosol | - | MBHGLPMA_02076 and MBHGLPMA_02073 and MBHGLPMA_02077 and MBHGLPMA_02074 and MBHGLPMA_02075 | -
ring 1,2-epoxyphenylacetyl-CoA isomerase (oxepin-CoA forming) | 2-(1,2-epoxy-1,2-dihydrophenyl)acetyl-CoA(4-) <-> 2-oxepin-2(3H)-ylideneacetyl-CoA(4-) | cytosol | - | MBHGLPMA_02079 | -
3-sulfolactaldehyde reductase | hydron + NADH(2-) + 3-sulfolactaldehyde(1-) -> 3-sulfopropanediol(1-) + NAD(1-) | cytosol | - | GAP | -
3-oxoadipyl-CoA thiolase | coenzyme A(4-) + 3-oxoadipyl-CoA(5-) -> acetyl-CoA(4-) + succinyl-CoA(5-) | cytosol | 2.3.1.16, 2.3.1.174 | MBHGLPMA_02082 | -
acetyl-CoA:acetoacetyl-CoA transferase | acetoacetate + acetyl-CoA(4-) -> acetoacetyl-CoA(4-) + acetate | cytosol | 2.8.3.8, 2.8.3.9 | (MBHGLPMA_02985 and MBHGLPMA_02984) or MBHGLPMA_02413 | -
Acetyl-CoA:hexanoate-CoA transferase | acetyl-CoA(4-) + hexanoate -> acetate + hexanoyl-CoA(4-) | cytosol | 2.8.3.8 | MBHGLPMA_02985 and MBHGLPMA_02984 | -
Methylmalonyl-CoA mutase | succinyl-CoA(5-) -> (S)-methylmalonyl-CoA(5-) | cytosol | - | MBHGLPMA_00829 | -
2-dehydro-3-deoxy-D-arabinonate Aldolase | 2-dehydro-3-deoxy-D-arabinonate <-> (Z)-1,2-ethenediol + pyruvate | cytosol | - | GAP | -
glucuronate isomerase (D-galacturonate) | aldehydo-D-galacturonate <-> D-tagaturonate | cytosol | 5.3.1.12 | MBHGLPMA_00641 | -
2-hydroxy-6-ketonona-2,4-dienedioic acid hydrolase | H2O + 2-hydroxy-6-oxonona-2,4-dienedioate -> hydron + 2-oxopent-4-enoate + succinate(2-) | cytosol | 3.7.1.14 | MBHGLPMA_00995 | -
2-oxopent-4-enoate hydratase | H2O + 2-oxopent-4-enoate -> (S)-4-hydroxy-2-oxopentanoate | cytosol | 4.2.1.80 | MBHGLPMA_00996 | -
4-hydroxy-2-oxopentanoate aldolase | (S)-4-hydroxy-2-oxopentanoate -> acetaldehyde + pyruvate | cytosol | 4.1.2, 4.1.2.n4, 4.1.3.39 | MBHGLPMA_00998 | -
2-hydroxy-6-ketononotrienedioate hydrolase | H2O + 2-hydroxy-6-oxonona-2,4,7-trienedioate -> fumarate(2-) + hydron + 2-oxopent-4-enoate | cytosol | 3.7.1.14 | MBHGLPMA_00995 | -
trehalose-6-phosphate hydrolase | H2O + alpha,alpha-trehalose 6-phosphate(2-) -> D-glucopyranose 6-phosphate(2-) + D-glucopyranose | cytosol | 3.2.1.122, 3.2.1.93 | MBHGLPMA_03997 | -
Fructoselysine phosphate deglycase | fructoselysine 6-phosphate(1-) + H2O <-> D-glucopyranose 6-phosphate(2-) + L-lysinium(1+) | cytosol | - | MBHGLPMA_00379 | -
trehalose-phosphatase | H2O + alpha,alpha-trehalose 6-phosphate(2-) -> phosphate + alpha,alpha-trehalose | cytosol | 3.1.3.12 | MBHGLPMA_02610 | -
alpha,alpha-trehalase | H2O + alpha,alpha-trehalose -> 2 D-glucopyranose | cytosol | 3.2.1.28 | MBHGLPMA_00199 | -
Maltodextrin phosphorylase (maltoheptaose) | Maltoheptaose + phosphate <-> Maltohexaose + D-glucopyranose 1-phosphate(2-) | cytosol | - | MBHGLPMA_00334 | -
Maltodextrin phosphorylase (maltohexaose) | Maltohexaose + phosphate <-> Maltopentaose + D-glucopyranose 1-phosphate(2-) | cytosol | - | MBHGLPMA_00334 | -
Maltodextrin glucosidase (maltopentaose) | Maltopentaose + H2O -> Maltotetraose + D-glucopyranose | cytosol | - | MBHGLPMA_01043 | -
Maltodextrin glucosidase (maltotetraose) | Maltotetraose + H2O -> Maltotriose + D-glucopyranose | cytosol | - | MBHGLPMA_01043 | -
Maltodextrin glucosidase (maltotriose) | Maltotriose + H2O -> D-glucopyranose + maltose | cytosol | - | MBHGLPMA_01043 | -
Amylomaltase (maltopentaose) | Maltopentaose + maltose -> Maltohexaose + D-glucopyranose | cytosol | - | MBHGLPMA_00335 | -
Maltodextrin glucosidase (maltohexaose) | Maltohexaose + H2O -> Maltopentaose + D-glucopyranose | cytosol | - | MBHGLPMA_01043 | -
Maltodextrin phosphorylase (maltopentaose) | Maltopentaose + phosphate <-> Maltotetraose + D-glucopyranose 1-phosphate(2-) | cytosol | - | MBHGLPMA_00334 | -
Amylomaltase (maltotetraose) | Maltotetraose + maltose -> Maltopentaose + D-glucopyranose | cytosol | - | MBHGLPMA_00335 | -
Amylomaltase (maltohexaose) | Maltohexaose + maltose -> Maltoheptaose + D-glucopyranose | cytosol | - | MBHGLPMA_00335 | -
Maltodextrin glucosidase (maltoheptaose) | Maltoheptaose + H2O -> Maltohexaose + D-glucopyranose | cytosol | - | MBHGLPMA_01043 | -
Amylomaltase (maltotriose) | Maltotriose + maltose -> Maltotetraose + D-glucopyranose | cytosol | - | MBHGLPMA_00335 | -
UDPglucose 4-epimerase | UDP-alpha-D-glucose(2-) <-> UDP-alpha-D-galactose(2-) | cytosol | 5.1.3.2 | MBHGLPMA_01372 | -
hexokinase (D-mannose:ATP) | ATP(4-) + D-mannopyranose -> ADP(3-) + hydron + alpha-D-mannose 6-phosphate(2-) | cytosol | 2.7.1.1, 2.7.1.7 | - | -
mannose 6-phosphate phosphatase | H2O + alpha-D-mannose 6-phosphate(2-) -> D-mannopyranose + phosphate | cytosol | - | MBHGLPMA_01436 or MBHGLPMA_02447 or MBHGLPMA_00006 or MBHGLPMA_04426 | -
phosphomannomutase | alpha-D-mannose 1-phosphate(2-) <-> alpha-D-mannose 6-phosphate(2-) | cytosol | 5.4.2.8 | MBHGLPMA_02810 | -
L-ribulokinase (L-ribulose) | ATP(4-) + L-ribulose -> ADP(3-) + hydron + L-ribulose 5-phosphate(2-) | cytosol | 2.7.1.16 | MBHGLPMA_03771 | -
2-dehydro-3-deoxygluconokinase | 2-dehydro-3-deoxy-D-gluconate + ATP(4-) -> 2-dehydro-3-deoxy-6-phosphonato-D-gluconate(3-) + ADP(3-) + hydron | cytosol | 2.7.1.178, 2.7.1.45 | MBHGLPMA_00192 | -
Phosphofructokinase | ATP(4-) + D-tagatopyranose 1-phosphate(2-) -> ADP(3-) + hydron + D-tagatofuranose 1,6-bisphosphate(4-) | cytosol | - | MBHGLPMA_04333 | -
fructose-1-phosphate kinase | ATP(4-) + beta-D-fructofuranose 1-phosphate(2-) -> ADP(3-) + beta-D-fructofuranose 1,6-bisphosphate(4-) + hydron | cytosol | 2.7.1.56 | MBHGLPMA_02931 | -
L-fuculokinase | ATP(4-) + L-fuculose -> ADP(3-) + L-fuculose 1-phosphate(2-) + hydron | cytosol | 2.7.1.51 | MBHGLPMA_03530 | -
N-acetyl-D-mannosamine kinase | N-acetyl-D-mannosamine + ATP(4-) -> N-acetyl-D-mannopyranosamine 6-phosphate(2-) + ADP(3-) + hydron | cytosol | 2.7.1.60 | MBHGLPMA_00514 | -
N-acetylmannosamine 6-phosphate epimerase | N-acetyl-D-mannopyranosamine 6-phosphate(2-) <-> N-acetyl-D-glucosamine 6-phosphate(2-) | cytosol | 5.1.3.9 | MBHGLPMA_00513 | -
N-acetylglucosamine-6-phosphate deacetylase | N-acetyl-D-glucosamine 6-phosphate(2-) + H2O -> acetate + alpha-D-glucosamine 6-phosphate(1-) | cytosol | 3.5.1.25 | MBHGLPMA_01291 | -
glucosamine-6-phosphate deaminase | alpha-D-glucosamine 6-phosphate(1-) + H2O -> beta-D-fructofuranose 6-phosphate(2-) + ammonium | cytosol | 3.5.99.6 | MBHGLPMA_01292 | -
2-dehydro-3-deoxygalactonokinase | 2-dehydro-3-deoxy-D-galactonate + ATP(4-) -> 6-phosphonato-2-dehydro-3-deoxy-D-galactate(3-) + ADP(3-) + hydron | cytosol | 2.7.1.178, 2.7.1.58 | MBHGLPMA_00009 | -
Fructoselysine Kinase | ATP(4-) + fructosyllysine(1+) -> ADP(3-) + fructoselysine 6-phosphate(1-) + hydron | cytosol | - | MBHGLPMA_00377 | -
ribose 1-phosphokinase | ATP(4-) + alpha-D-ribose 1-phosphate(2-) -> ADP(3-) + hydron + alpha-D-ribose 1,5-bisphosphate(4-) | cytosol | - | - | -
ribose-1,5-bisphosphokinase | ATP(4-) + alpha-D-ribose 1,5-bisphosphate(4-) -> ADP(3-) + 5-O-phosphonato-alpha-D-ribofuranosyl diphosphate(5-) | cytosol | 2.7.4.23 | MBHGLPMA_04144 | -
rhamnulokinase | ATP(4-) + L-rhamnulose -> ADP(3-) + hydron + L-rhamnulose 1-phosphate(2-) | cytosol | 2.7.1.5 | MBHGLPMA_04344 | -
L-xylulokinase | ATP(4-) + L-xylulose -> ADP(3-) + hydron + L-xylulose 5-phosphate(2-) | cytosol | 2.7.1.53 | MBHGLPMA_03771 or MBHGLPMA_00130 | -
?-D-ribose 1-methylphosphonate 5-triphosphate synthase | ATP(4-) + methylphosphonate(1-) -> adenine + alpha-D-ribose 1-methylphosphonate 5-triphosphate(5-) | cytosol | - | MBHGLPMA_04142 and MBHGLPMA_04138 and MBHGLPMA_04139 and MBHGLPMA_04137 | -
RPnTP hydrolase | H2O + alpha-D-ribose 1-methylphosphonate 5-triphosphate(5-) -> hydron + diphosphate(3-) + alpha-D-ribose 1-methylphosphonate 5-phosphate(3-) | cytosol | - | MBHGLPMA_04143 | -
carbon-phosphorous lyase | alpha-D-ribose 1-methylphosphonate 5-phosphate(3-) -> methane + 5-phosphonato-alpha-D-ribose cyclic-1,2-phosphate(3-) | cytosol | - | MBHGLPMA_04140 | -
5-phospho-?-D-ribosyl 1,2-cyclic phosphate phosphodiesterase | H2O + 5-phosphonato-alpha-D-ribose cyclic-1,2-phosphate(3-) -> hydron + alpha-D-ribose 1,5-bisphosphate(4-) | cytosol | - | MBHGLPMA_04146 | -
Allose kinase | aldehydo-D-allose + ATP(4-) -> ADP(3-) + D-allose 6-phosphate(2-) + hydron | cytosol | 2.7.1.55 | GAP | -
Allose 6-phosphate isomerase | D-allose 6-phosphate(2-) <-> D-psicose 6-phosphate(2-) | cytosol | 5.3.1.6 | GAP | -
6-deoxy-6-sulfofructose kinase | ATP(4-) + 6-deoxy-6-sulfo-D-fructofuranose(1-) -> ADP(3-) + hydron + 6-deoxy-6-sulfo-D-fructofuranose 1-phosphate(3-) | cytosol | - | MBHGLPMA_04376 | -
6-deoxy-6-sulfofructose-1-phosphate aldolase | 6-deoxy-6-sulfo-D-fructofuranose 1-phosphate(3-) -> glycerone phosphate(2-) + 3-sulfolactaldehyde(1-) | cytosol | - | GAP | -
arabinose-5-phosphate isomerase | D-ribulose 5-phosphate(2-) <-> aldehydo-D-arabinose 5-phosphate(2-) | cytosol | 5.3.1.13 | MBHGLPMA_00533 or MBHGLPMA_03434 | -
L-rhamnose isomerase | L-rhamnopyranose <-> L-rhamnulose | cytosol | 5.3.1.14 | MBHGLPMA_04345 | -
L(+)-tartrate dehydratase | L-tartrate(2-) -> H2O + oxaloacetate(2-) | cytosol | 4.2.1.32 | MBHGLPMA_00671 and MBHGLPMA_00672 | -
D-mannonate hydrolyase | D-mannonate -> 2-dehydro-3-deoxy-D-gluconate + H2O | cytosol | 4.2.1.8 | MBHGLPMA_03913 | -
altronate hydrolase | D-altronate -> 2-dehydro-3-deoxy-D-gluconate + H2O | cytosol | 4.2.1.7 | MBHGLPMA_04055 | -
b-galactosidase | H2O + lactose -> alpha-D-galactose + D-glucopyranose | cytosol | 3.2.1.108, 3.2.1.23 | MBHGLPMA_00990 | -
xylose isomerase | D-xylopyranose <-> D-xylulose | cytosol | 5.3.1.5 | MBHGLPMA_00148 | -
Phosphoglycolate phosphatase | 2-phosphonatoglycolate(3-) + H2O -> glycolate + phosphate | cytosol | 3.1.3.18 | MBHGLPMA_00366 | -
Glycolate oxidase | glycolate + ubiquinone-8 -> glyoxylate + ubiquinol-8 | cytosol | - | MBHGLPMA_00753 and MBHGLPMA_00754 and MBHGLPMA_00755 | -
Glycolate oxidase | glycolate + menaquinone-8 -> glyoxylate + menaquinol-8 | cytosol | - | MBHGLPMA_00753 and MBHGLPMA_00754 and MBHGLPMA_00755 | -
Glycolate oxidase | 2-demethylmenaquinone-8 + glycolate -> 2-demethylmenaquinol-8 + glyoxylate | cytosol | - | MBHGLPMA_00753 and MBHGLPMA_00754 and MBHGLPMA_00755 | -
adenosine hydrolase | adenosine + H2O -> adenine + D-ribofuranose | cytosol | 3.2.2.1, 3.2.2.7, 3.2.2.8 | MBHGLPMA_03803 | -
L-arabinose isomerase | aldehydo-L-arabinose <-> L-ribulose | cytosol | 5.3.1.4, 5.3.1.5 | MBHGLPMA_03772 | -
a-galactosidase (melibiose) | H2O + melibiose -> alpha-D-galactose + D-glucopyranose | cytosol | 3.2.1.20, 3.2.1.22 | MBHGLPMA_04119 | -
L-fucose isomerase | alpha-L-fucose <-> L-fuculose | cytosol | 5.3.1.3 | MBHGLPMA_03529 | -
L-ascorbate 6-phosphate lactonase | L-ascorbate-6-phosphate + H2O -> 3-dehydro-L-gulonate 6-phosphate + hydron | cytosol | - | MBHGLPMA_04040 | -
2-O-alpha-mannosyl-6-phosphate-D-glycerate hydrolase | H2O + 2-O-(6-phospho-alpha-D-mannosyl)-D-glycerate -> D-glycerate + alpha-D-mannose 6-phosphate(2-) | cytosol | 3.2.1.170 | MBHGLPMA_01344 | -
N-acetylmuramate 6-phosphate hydrolase | N-acetyl-beta-muramate 6-phosphate + H2O -> N-acetyl-D-glucosamine 6-phosphate(2-) + (R)-lactate | cytosol | 4.2.1.126 | MBHGLPMA_03170 | -
Cytidine hydrolase | cytidine + H2O -> cytosine + D-ribofuranose | cytosol | 3.2.2.3, 3.2.2.8 | MBHGLPMA_02925 or MBHGLPMA_01269 or MBHGLPMA_03803 | -
Taurine dioxygenase | 2-oxoglutarate(2-) + dioxygen + taurine -> ammonioacetaldehyde + CO2 + hydron + sulfite + succinate(2-) | cytosol | 1.14.11.17 | MBHGLPMA_01012 | -
phosphopentomutase 2 (deoxyribose) | 2-deoxy-alpha-D-ribose 1-phosphate(2-) <-> 2-deoxy-D-ribofuranose 5-phosphate(2-) | cytosol | 5.4.2.7 | MBHGLPMA_03852 | -
deoxyribose-phosphate aldolase | 2-deoxy-D-ribofuranose 5-phosphate(2-) -> acetaldehyde + glyceraldehyde 3-phosphate(2-) | cytosol | 4.1.2.4 | MBHGLPMA_03854 | -
N-Acetylneuraminate lyase | N-acetyl-beta-neuraminate -> N-acetyl-D-mannosamine + pyruvate | cytosol | 4.1.3.3 | MBHGLPMA_00511 | -
glucarate dehydratase | D-glucarate(2-) -> 5-dehydro-4-deoxy-D-glucarate(2-) + H2O | cytosol | 4.2.1.40 | MBHGLPMA_03515 or MBHGLPMA_03514 | -
5-dehydro-4-deoxyglucarate aldolase | 5-dehydro-4-deoxy-D-glucarate(2-) -> 2-hydroxy-3-oxopropanoate + pyruvate | cytosol | 4.1.2.20 | MBHGLPMA_00606 | -
hydroxypyruvate isomerase | 3-hydroxypyruvate <-> 2-hydroxy-3-oxopropanoate | cytosol | 5.3.1.22 | MBHGLPMA_01144 | -
Arbutin 6-phosphate glucohydrolase | arbutin 6-phosphate(2-) + H2O -> D-glucopyranose 6-phosphate(2-) + hydroquinone | cytosol | 3.2.1.86 | MBHGLPMA_00844 or MBHGLPMA_04555 or MBHGLPMA_03442 | -
Phytase (periplasm) | 6 H2O + myo-inositol hexakisphosphate(12-) -> myo-inositol + 6 phosphate | periplasm | - | MBHGLPMA_01642 | -
alpha,alpha-trehalase (periplasm) | H2O + alpha,alpha-trehalose -> 2 D-glucopyranose | periplasm | 3.2.1.28 | MBHGLPMA_01848 | -
Lyxose isomerase | L-lyxopyranose -> L-xylulose | cytosol | 5.3.1.- | MBHGLPMA_04345 | -
aldose-1-epimerase | beta-D-galactose -> alpha-D-galactose | periplasm | 5.1.3.3 | MBHGLPMA_01369 | -
UDPgalactose pyrophosphohydrolase | H2O + UDP-alpha-D-galactose(2-) -> alpha-D-galactose 1-phosphate(2-) + 2 hydron + uridine 5'-monophosphate(2-) | periplasm | 3.6.1.45 | MBHGLPMA_01122 | -
D-galactose 1-phosphatase | alpha-D-galactose 1-phosphate(2-) + H2O -> alpha-D-galactose + phosphate | periplasm | 3.1.3.94 | MBHGLPMA_01678 | -
UDP-N-acetyl-D-glucosamine pyrophosphohydrolase (periplasm) | H2O + UDP-N-acetyl-alpha-D-glucosamine(2-) -> N-acetyl-alpha-D-glucosamine 1-phosphate(2-) + 2 hydron + uridine 5'-monophosphate(2-) | periplasm | 3.6.1.45 | MBHGLPMA_01122 | -
N-acetyl-D-glucosamine 1-phosphatase (periplasm) | N-acetyl-alpha-D-glucosamine 1-phosphate(2-) + H2O -> N-acetyl-D-glucosamine + phosphate | periplasm | 3.1.3.10 | - | -
UDP-N-acetyl-D-galactosamine pyrophosphohydrolase (periplasm) | H2O + UDP-N-acetyl-alpha-D-galactosamine(2-) -> N-acetyl-alpha-D-galactosamine 1-phosphate(2-) + 2 hydron + uridine 5'-monophosphate(2-) | periplasm | 3.6.1.45 | MBHGLPMA_01122 | -
N-acetyl-D-galactosamine 1-phosphatase (periplasm) | N-acetyl-alpha-D-galactosamine 1-phosphate(2-) + H2O -> N-acetyl-alpha-D-galactosamine + phosphate | periplasm | 3.1.3.10 | - | -
UDP-D-glucuronate pyrophosphohydrolase (periplasm) | H2O + UDP-alpha-D-glucuronate(3-) -> 1-phosphonato-alpha-D-glucuronate(3-) + 2 hydron + uridine 5'-monophosphate(2-) | periplasm | - | MBHGLPMA_01122 | -
Glucuronate 1-phosphate phosphatase (periplasm) | 1-phosphonato-alpha-D-glucuronate(3-) + H2O -> D-glucopyranuronate + phosphate | periplasm | - | - | -
b-galactosidase | H2O + lactose -> alpha-D-galactose + D-glucopyranose | periplasm | 3.2.1.108, 3.2.1.23 | MBHGLPMA_02896 | -
L-fucose isomerase | D-arabinopyranose <-> D-ribulose | cytosol | 5.3.1.3 | MBHGLPMA_03529 | -
ribose 5-phosphate phosphatase | H2O + D-ribofuranose 5-phosphate(2-) -> phosphate + D-ribofuranose | periplasm | - | MBHGLPMA_04181 or MBHGLPMA_01023 | -
Alpha-amylase | 1,4-alpha-D-glucan -> Maltohexaose | cytosol | - | MBHGLPMA_02639 | -
Alpha-amylase (periplasm) | 1,4-alpha-D-glucan -> Maltohexaose | periplasm | - | MBHGLPMA_00142 | -
Uridine hydrolase | H2O + uridine -> D-ribofuranose + uracil | cytosol | 3.2.2.3 | MBHGLPMA_02925 or MBHGLPMA_01269 or MBHGLPMA_03803 | -
galactarate dehydratase | galactarate(2-) -> 5-dehydro-4-deoxy-D-glucarate(2-) + H2O | cytosol | 4.2.1.42 | MBHGLPMA_00604 | -
glycerol 2-phosphate phosphatase (periplasmic) | glycerol 2-phosphate(2-) + H2O -> glycerol + phosphate | periplasm | 3.1.3.19 | MBHGLPMA_04181 or MBHGLPMA_01023 | -
UDPglucose pyrophosphohydrolase | H2O + UDP-alpha-D-glucose(2-) -> D-glucopyranose 1-phosphate(2-) + 2 hydron + uridine 5'-monophosphate(2-) | periplasm | 3.6.1.45, 3.6.1.8, 3.6.1.9 | MBHGLPMA_01122 | -
galactonate dehydratase | D-galactonate -> 2-dehydro-3-deoxy-D-galactonate + H2O | cytosol | 4.2.1.140, 4.2.1.6 | MBHGLPMA_00011 | -
2-deoxyglucose-6-phosphatase | 2-deoxy-D-glucopyranose 6-phosphate(2-) + H2O -> 2-deoxy-D-glucopyranose + phosphate | cytosol | 3.1.3.68 | MBHGLPMA_04426 or MBHGLPMA_02447 or MBHGLPMA_03050 or MBHGLPMA_01089 | -
6-phospho-beta-glucosidase | 6-phosphonato-beta-D-glucosyl-(1->4)-D-glucose(2-) + H2O -> D-glucopyranose 6-phosphate(2-) + D-glucopyranose | cytosol | - | MBHGLPMA_02454 or MBHGLPMA_03442 or MBHGLPMA_04555 | -
D(-)-tartrate dehydratase | D-tartrate(2-) -> H2O + oxaloacetate(2-) | cytosol | 4.2.1.81 | MBHGLPMA_04116 | -
fructoselysine 3-epimerase | psicosyllysine(1+) <-> fructosyllysine(1+) | cytosol | - | MBHGLPMA_00378 | -
cyclic bis(3->5')diguanylate phosphodiesterase | c-di-GMP(2-) + H2O -> pGpG(3-) + hydron | cytosol | - | MBHGLPMA_03260 or MBHGLPMA_02174 or MBHGLPMA_00193 or MBHGLPMA_02007 or MBHGLPMA_00957 | -
1-O-Methyl-Beta-D-glucuronidase | 1-O-methyl-Beta-D-glucuronate + H2O -> D-glucopyranuronate + methanol | cytosol | - | MBHGLPMA_02334 | -
glycerol-2-phosphate phosphatase | glycerol 2-phosphate(2-) + H2O -> glycerol + phosphate | cytosol | 3.1.3.19 | MBHGLPMA_03291 | -
2-hydroxyethyldisulfide reductase | 2,2'-dithiodiethanol + 2 glutathionate(1-) -> glutathione disulfide(2-) + 2 mercaptoethanol | cytosol | - | MBHGLPMA_00736 or MBHGLPMA_03059 | -
hydroxyphenylacetyl-CoA thioesterase | 3,4-dihydroxyphenylacetyl-CoA(4-) + H2O -> (3,4-dihydroxyphenyl)acetate + coenzyme A(4-) + hydron | cytosol | - | MBHGLPMA_02081 | -
chito-oligosaccharide mono-deacetylase | diacetylchitobiose-6'-phosphate(2-) + H2O -> acetate + N'-monoacetylchitobiose-6'-phosphate(1-) | cytosol | - | MBHGLPMA_02453 | -
monoacetylchitobiose-6-phosphate hydrolase | H2O + N'-monoacetylchitobiose-6'-phosphate(1-) -> N-acetyl-D-glucosamine 6-phosphate(2-) + 2-ammonio-2-deoxy-D-glucopyranose | cytosol | - | MBHGLPMA_02454 | -
erythrose-4-phosphate phosphatase | D-erythrose 4-phosphate(2-) + H2O -> D-erythrose + phosphate | cytosol | - | MBHGLPMA_01436 or MBHGLPMA_03050 or MBHGLPMA_03415 or MBHGLPMA_04426 or MBHGLPMA_02447 | -
Ribulose-5-Phosphate Phosphatase | H2O + D-ribulose 5-phosphate(2-) -> phosphate + D-ribulose | cytosol | - | MBHGLPMA_03050 | -
3-phosphohydroxypyruvate phosphatase | 3-phosphonatooxypyruvate(3-) + H2O -> 3-hydroxypyruvate + phosphate | cytosol | - | MBHGLPMA_02525 | -
D-fructose 1-phosphate phosphatase | beta-D-fructofuranose 1-phosphate(2-) + H2O -> beta-D-fructofuranose + phosphate | cytosol | - | MBHGLPMA_03415 or MBHGLPMA_03050 or MBHGLPMA_01436 or MBHGLPMA_00006 | -
2-hydroxycyclohepta-1,4,6-triene-1-carboxyl-CoA thioesterase | 2-hydroxycyclohepta-1,4,6-triene-1-carboxyl-CoA + H2O -> 2-hydroxycyclohepta-1,4,6-triene-1-carboxylate + coenzyme A(4-) | cytosol | - | MBHGLPMA_02085 | -
2,3-diaminopropionate amonnia lyase | 2,3-diaminopropionate + H2O -> 2 ammonium + pyruvate | cytosol | - | GAP | -
D-xylonate dehydratase | D-xylonate <-> 2-dehydro-3-deoxy-D-arabinonate + H2O | cytosol | - | GAP | -
phenylhydantoinase | D-5-phenylhydantoin + H2O -> N-carbamoyl-D-phenylglycine | cytosol | - | GAP | -
L-rhamnonate dehydratase | L-rhamnonate <-> H2O + 2-dehydro-3-deoxy-L-rhamnonate | cytosol | - | GAP | -
sulfoquinovosidase | H2O + 3-(alpha-D-6-sulfoquinovosyl)-sn-glycerol(1-) -> glycerol + 6-sulfo-alpha-D-quinovose(1-) | cytosol | - | GAP | -
sulfoquinovose isomerase | 6-sulfo-alpha-D-quinovose(1-) -> 6-deoxy-6-sulfo-D-fructofuranose(1-) | cytosol | - | GAP | -

Subsystem: Alternate Carbon Metabolism